blankName (saracardoso/Metabolic_Models): Protein modification
Organism: Homo sapiens
8 reactions and 205 genes.

1. MAR07624, EC 3.2.2.19
   [protein]-omega-N-(ADP-D-ribosyl)-L-arginine + H2O → [protein]-L-arginine + ADP-ribose  (cytosol)
   Genes: ADPRH Closed in the default model.

2. MAR07622, EC 3.5.3.15
   [protein]-L-arginine + H2O → [protein]-L-citrulline + NH4+  (cytosol)
   Genes: PADI2 or PADI3 or PADI1 or PADI4 or PADI6 Closed in the default model.

3. MAR09735
   [protein]-L-citrulline + H2O → [protein] + citrulline  (cytosol) Closed in the default model.

4. MAR07282
   [protein] + asparagine → [protein]-L-asparagine + H2O  (cytosol) Closed in the default model.

5. MAR07621
   [protein] + arginine → [protein]-L-arginine + H2O  (cytosol) Closed in the default model.

6. MAR07626, EC 3.2.2.19
   H2O + N(omega)-(ADP-D-ribosyl)-L-arginine → ADP-ribose + arginine  (cytosol)
   Genes: ADPRH Closed in the default model.

7. MAR07617, EC 2.7.10.1, 2.7.10.2, 2.7.12.1, 2.7.12.2
   [protein]-L-tyrosine + ATP → [protein]-tyrosine-phosphate + ADP + H+  (cytosol)
   Genes: (ERBB2 and EGFR) or (MAP2K2 and MAP2K1) or (PTK2B and EPHA1 and LCK) or (FLT4 and KDR) or FGR or MATK or DYRK4 or BTK or FYN or CLK1 or INSRR or MUSK or MAP2K3 or EPHA3 or ROS1 or STYK1 or TNK2 or LTK or ERBB3 or MAP2K4 or TIE1 or FGFR2 or FGFR3 or TESK2 or EPHA8 or TXK or MAP2K7 or FGFR1 or EPHA6 or TYRO3 or JAK2 or ABL1 or PTK6 or HCK or BMX or FLT1 or CSK or DYRK1B or TYK2 or JAK3 or MET or EPHB6 or TESK1 or MAP2K6 or FRK or PTK7 or TTK or CLK4 or ITK or PDGFRB or ZAP70 or EPHA4 or TEK or FLT3 or SRMS or DYRK2 or EPHB2 or PDGFRA or EPHA7 or TEC or BLK or MAP2K5 or IGF1R or NTRK3 or LMTK3 or EPHA2 or ABL2 or DYRK3 or EPHA5 or NTRK2 or FER or MERTK or EPHB1 or KIT or DYRK1A or FGFR4 or JAK1 or DDR2 or RYK or MST1R or LMTK2 or SYK or RET or AXL or SPRYD3 or PBK or ROR2 or PTK2 or ALK or INSR or PEAK1 or TNK1 or YES1 or CLK2 or ERBB4 or CLK3 or FES or CSF1R or EPHB3 or EPHA10 or ROR1 or EPHB4 or SRC or NTRK1 or DDR1 or INSL3 or LYN or PRAG1 Closed in the default model.

8. MAR07618, EC 3.1.3.48
   [protein]-tyrosine-phosphate + H2O → [protein]-L-tyrosine + Pi  (cytosol)
   Genes: PTPRN or PTPRU or EYA2 or PTPN3 or PTPN21 or PTPN18 or PTPN23 or CDC14A or DUSP13B or PTPRH or PTPRC or CDC14B or DUSP12 or SSH1 or PTPN4 or MTMR3 or CDKN3 or CDC25B or EYA1 or PTPRS or PTPRZ1 or DUSP3 or PTPMT1 or PTPN5 or DUSP16 or PTPN6 or PTP4A1 or EYA4 or EPM2A or DUSP22 or DNAJC6 or DUSP1 or DUSP4 or PTPRB or PTPN12 or STYXL1 or DUSP9 or PTPRE or PTPRA or DUSP26 or PTPN22 or DUSP5 or DUSP6 or SSH2 or PTPRF or DUSP10 or ACP1 or PTPN7 or DUSP11 or PTPRG or PTPRJ or DUSP15 or PTPRO or PTPN14 or PTPRK or PTPRR or PTPRD or PTPRN2 or DUSP2 or PTPDC1 or EYA3 or CDC25C or DUSP23 or DUSP19 or PTPN13 or CDC25A or DUSP7 or DUSP18 or PTPN9 or FRMPD2 or SSH3 or PTPRM or PTPN2 or PTPN11 or PTP4A2 or PTP4A3 or DUSP8 or DUSP28 or DUSP29 or DUSP21 or PTPRT or PTPN1 or STYXL2 or CHMP4A or TPTE or DUSP14 Closed in the default model.